Methane metabolism in [Clostridium] sp. 2789STDY5834874 & sp. 2789STDY5608885 (metagenomic species pangenome msp_0473c)
Subsystem of Gut microbiome atlas model msp_0473c, a genome-scale metabolic model of [Clostridium] sp. 2789STDY5834874 & sp. 2789STDY5608885 (metagenomic species pangenome msp_0473c). It holds 7 reactions.
The model file names no subsystems; reactions are grouped by the subsystem or pathway that their identifiers have in BiGG, VMH, KEGG or MetaCyc, so a group may be only a fragment of its pathway.

reaction | equation | compartment | EC | gene rule | PMID
rxn03644 | D-arabino-6-Phospho-hex-3-ulose <=> D-fructose-6-phosphate | cytosol | 5.-.-.- | - | -
rxn00545: ATP:D-fructose-6-phosphate 1-phosphotransferase | ATP + D-fructose-6-phosphate => ADP + D-fructose-1,6-bisphosphate | cytosol | 2.7.1.11 | - | -
rxn00786: D-Fructose-1,6-bisphosphate D-glyceraldehyde-3-phosphate-lyase | D-fructose-1,6-bisphosphate <=> Glycerone-phosphate + Glyceraldehyde3-phosphate | cytosol | 4.1.2.13 | - | -
rxn04792: S-(hydroxymethyl)glutathione dehydrogenase | NAD + S-(Hydroxymethyl)glutathione => NADH + H+ + S-Formylglutathione | cytosol | 1.1.1.284 | - | -
rxn07189: carbon-monoxide,water:ferredoxin oxidoreductase | H2O + CO + Oxidizedferredoxin <=> CO2 + 3 H+ + Reducedferredoxin | cytosol | 1.2.7.4 | - | -
rxn07849 | H2O + Formylmethanofuran <=> Formate + Methanofuran | cytosol | 1.2.99.5 | - | -
rxn00103: Formate:NADP+ oxidoreductase | NADP + Formate => NADPH + CO2 | cytosol | 1.2.1.43 | - | -